Pathway: ABC transporters - Photorhabdus laumondii subsp. laumondii DSPV002N
KEGG pathway plum02010
Organism: Photorhabdus laumondii subsp. laumondii DSPV002N (Prokaryotes > Bacteria > Enterobacteria > Photorhabdus)
Genes are placed on KEGG's reference pathway by orthology. The organism may not use every step.
Only part of this genome's gene assignments is listed here.
Class: Environmental Information Processing > Membrane transport

Interactions and regulation (reference wiring, genes placed by orthology):
Sulfate/Thiosulfate is linked to the complex of A4R40_06945 [cysA] + cysW + A4R40_06935 [cysU] + A4R40_06930 [cysP] (relation type not given).
Orthophosphate is linked to the complex of A4R40_01060 [pstB] + pstA + pstC + A4R40_01045 [pstS] (relation type not given).
L-Arginine is linked to the complex of A4R40_08040 [artP] + A4R40_08030 [artQ] + artM + A4R40_08035 [artI] (relation type not given).
L-Glutamate/L-Aspartate is linked to the complex of artP + A4R40_06500 [gltJ] + A4R40_06495 [gltK] + A4R40_06505 [gltI] (relation type not given).
Thiamine is linked to the complex of thiQ + thiP + tbpA (relation type not given).
Fe3+ is linked to the complex of fbpC + A4R40_04055 [afuB] + A4R40_04060 [afuA] (relation type not given).
Molybdate is linked to the complex of A4R40_07490 [modF] + modC + modB + modA (relation type not given).
L-Cystine is linked to the complex of A4R40_22210 [tcyC] + A4R40_22205 [tcyB] + A4R40_22200 [tcyA]/A4R40_22215 [tcyA] (relation type not given).
Lipoprotein is linked to the complex of lolD + A4R40_14020 [lolC_E_F]/A4R40_14030 [lolC_E_F] (relation type not given).
Lipopolysaccharide is linked to the complex of A4R40_20070 [lptB] + A4R40_22175 [lptG] + A4R40_22180 [lptF] (relation type not given).
Maltose/Maltodextrin is linked to the complex of A4R40_02235 [malK] + malG + malF + malE (relation type not given).
Betaine/Choline/L-Proline is linked to the complex of A4R40_06385 [proV] + A4R40_06380 [proW] + proX (relation type not given).
Galactose oligosaccharide/Cyclomaltodextrin/Maltodextrin is linked to A4R40_02235 [malK] (relation type not given).
L-Valine/L-Leucine/L-Isoleucine is linked to the complex of livF + livG + livM + A4R40_20335 [livH] + A4R40_20340 [livK] (relation type not given).
Mannitol/D-Sorbitol is linked to A4R40_02235 [malK] (relation type not given).
D-Methionine is linked to the complex of metN + A4R40_03450 [metI] + metQ (relation type not given).
Oligopeptide is linked to the complex of A4R40_12390 [oppF] + oppD + A4R40_12400 [oppC] + oppB + A4R40_11090 [oppA] group (A4R40_11090 [oppA], A4R40_11730 [oppA], A4R40_12410 [oppA], A4R40_12415 [oppA], A4R40_12815 [oppA]) (relation type not given).
Dipeptide/Heme/5-Aminolevulinate is linked to the complex of dppF + dppD + A4R40_01475 [dppC] + A4R40_01470 [dppB] + A4R40_01465 [dppA] (relation type not given).
alpha,alpha-Trehalose/Maltose is linked to A4R40_02235 [malK] (relation type not given).
Fe(III)dicitrate is linked to the complex of fecB + fecC + A4R40_22040 [fecE] + fecD (relation type not given).
Phospholipid is linked to the complex of A4R40_20040 [mlaF] + A4R40_20035 [mlaE] + A4R40_20025 [mlaC] + A4R40_20030 [mlaD] + A4R40_20020 [mlaB] (relation type not given).
Vitamin B12 is linked to the complex of A4R40_13250 [btuD] + A4R40_13255 [btuC] + A4R40_04520 [btuF] (relation type not given).
Coelichelin/Fe-enterobactin is linked to the complex of A4R40_22915 [fagD] + A4R40_22920 [fepD] + A4R40_22930 [fepC] + A4R40_22925 [fepG] (relation type not given).
Zinc cation is linked to the complex of znuC + znuB + znuA (relation type not given).
Fe2+/Manganese is linked to the complex of A4R40_13315 [sitB] + A4R40_13325 [sitD] + A4R40_13320 [sitC] + A4R40_13310 [sitA] (relation type not given).
AI-2/D-Ribose/D-Xylose is linked to the complex of A4R40_00260 [rbsA] + rbsC + A4R40_00270 [rbsB] (relation type not given).
Biotin is linked to the complex of A4R40_19135 [bioN] + A4R40_19140 [bioM] + A4R40_19130 [bioY] (relation type not given).
AI-2 is linked to the complex of A4R40_15700 [lsrA] + A4R40_15710 [lsrD] + A4R40_15705 [lsrC] + A4R40_15715 [lsrB] (relation type not given).
Biotin is linked to A4R40_19130 [bioY] (relation type not given).

Genes:
livG (A4R40_20325): high-affinity branched-chain amino acid ABC transporter ATP-binding protein LivG [K01995]
livF (A4R40_20320): ABC transporter ATP-binding protein [K01996]
A4R40_20335: branched-chain amino acid ABC transporter permease LivH [K01997]
livM (A4R40_20330): high-affinity branched-chain amino acid ABC transporter permease LivM [K01998]
A4R40_20340: leucine ABC transporter subunit substrate-binding protein LivK [K01999]
A4R40_06385: glycine betaine/L-proline ABC transporter ATP-binding protein [K02000; EC 7.6.2.9]
A4R40_06380: proline/betaine ABC transporter permease ProW [K02001]
proX (A4R40_06375): glycine betaine ABC transporter substrate-binding protein [K02002]
fbpC (A4R40_04050): ferric transporter ATP-binding subunit [K02010; EC 7.2.2.7]
A4R40_04055: iron ABC transporter permease [K02011]
A4R40_04060: hypothetical protein [K02012]
modC (A4R40_07515): molybdenum ABC transporter ATP-binding protein [K02017; EC 7.3.2.5]
modB (A4R40_07510): molybdate ABC transporter permease [K02018]
modA (A4R40_07505): molybdate ABC transporter substrate-binding protein [K02020]
A4R40_01060: phosphate ABC transporter ATP-binding protein [K02036; EC 7.3.2.1]
pstC (A4R40_01050): phosphate transporter permease subunit PstC [K02037]
pstA (A4R40_01055): phosphate transporter permease subunit PtsA [K02038]
A4R40_01045: phosphate ABC transporter substrate-binding protein [K02040]
A4R40_06945: sulfate/thiosulfate transporter subunit [K02045; EC 7.3.2.3]
A4R40_06935: sulfate/thiosulfate transporter subunit [K02046]
cysW (A4R40_06940): sulfate/thiosulfate transporter permease subunit [K02047]
A4R40_06930: thiosulfate transporter subunit [K02048]
thiQ (A4R40_03045): thiamine ABC transporter ATP-binding protein [K02062; EC 7.6.2.15]
thiP (A4R40_03050): thiamine/thiamine pyrophosphate ABC transporter permease ThiP [K02063]
tbpA (A4R40_03055): thiamine ABC transporter substrate-binding protein [K02064]
A4R40_20040: ABC transporter ATP-binding protein [K02065]
A4R40_20035: ABC transporter permease [K02066]
A4R40_20030: outer membrane lipid asymmetry maintenance protein MlaD [K02067]
metN (A4R40_03455): DL-methionine transporter ATP-binding subunit [K02071]
A4R40_03450: DL-methionine transporter permease subunit [K02072]
metQ (A4R40_03445): DL-methionine transporter substrate-binding subunit [K02073]
A4R40_22200: amino acid ABC transporter substrate-binding protein [K02424]
A4R40_22215: amino acid ABC transporter substrate-binding protein [K02424]
A4R40_19130: biotin biosynthesis protein BioY [K03523]
A4R40_08055: macrolide ABC transporter permease/ATP-binding protein MacB [K05685; EC 7.6.2.-]
A4R40_07490: molybdate ABC transporter ATP-binding protein ModF [K05776]
A4R40_13255: vitamin B12 ABC transporter permease BtuC [K06073]
A4R40_13250: vitamin B12 ABC transporter ATP-binding protein [K06074; EC 7.6.2.8]
A4R40_17550: ABC transporter permease [K06160]
A4R40_00255: D-ribose pyranase [K06726; EC 5.4.99.62]
A4R40_04520: vitamin B12 ABC transporter substrate-binding protein BtuF [K06858]
A4R40_20070: ABC transporter ATP-binding protein [K06861; EC 7.5.2.5]
A4R40_22180: lipopolysaccharide ABC transporter permease LptF [K07091]
A4R40_20020: anti-sigma B factor antagonist [K07122]
A4R40_20025: ABC transporter substrate-binding protein [K07323]
A4R40_14020: lipoprotein transporter subunit LolE [K09808]
A4R40_14030: outer membrane-specific lipoprotein transporter subunit LolC [K09808]
lolD (A4R40_14025): lipoprotein ABC transporter ATP-binding protein [K09810; EC 7.6.2.-]
ftsX (A4R40_20360): cell division protein FtsX [K09811]
A4R40_20365: cell division ATP-binding protein FtsE [K09812]
znuA (A4R40_10605): zinc ABC transporter substrate-binding protein [K09815]
znuB (A4R40_10595): high-affinity zinc transporter membrane component [K09816]
znuC (A4R40_10600): zinc ABC transporter ATP-binding protein ZnuC [K09817; EC 7.2.2.20]
A4R40_08035: arginine ABC transporter substrate-binding protein [K09997]
artM (A4R40_08025): arginine transporter permease subunit ArtM [K09998]
A4R40_08030: arginine transporter permease subunit ArtQ [K09999]
A4R40_08040: arginine ABC transporter ATP-binding protein ArtP [K10000; EC 7.4.2.1]
A4R40_06505: amino acid transporter [K10001]
A4R40_06495: amino acid ABC transporter permease [K10002]
A4R40_06500: amino acid ABC transporter permease [K10003]
artP (A4R40_06490): arginine transporter ATP-binding subunit [K10004; EC 7.4.2.1]
A4R40_22205: cysteine ABC transporter permease [K10009]
A4R40_22210: ATP-binding protein [K10010; EC 7.4.2.1]
malE (A4R40_02240): maltose ABC transporter substrate-binding protein MalE [K10108]
malF (A4R40_02245): maltose transporter [K10109]
malG (A4R40_02250): maltose transporter permease [K10110]
A4R40_02235: maltose/maltodextrin transporter ATP-binding protein [K10111; EC 7.5.2.-]
A4R40_00270: D-ribose ABC transporter substrate-binding protein [K10439]
rbsC (A4R40_00265): ribose ABC transporter permease [K10440]
A4R40_00260: ribose ABC transporter ATP-binding protein RbsA [K10441; EC 7.5.2.7]
A4R40_15715: autoinducer 2-binding protein lsrB [K10555]
A4R40_15705: ABC transporter permease [K10556]
A4R40_15710: autoinducer 2 import system permease LsrD [K10557]
A4R40_15700: autoinducer 2 ABC transporter ATP-binding protein LsrA [K10558]
A4R40_12390: oligopeptide ABC transporter ATP-binding protein OppF [K10823]
A4R40_03130: peptidase C39 [K11004]
A4R40_08245: lipid ABC transporter permease/ATP-binding protein [K11085; EC 7.5.2.6]
A4R40_13310: iron-binding protein [K11604]
A4R40_13320: hypothetical protein [K11605]
A4R40_13325: iron ABC transporter permease [K11606]
A4R40_13315: iron ABC transporter permease [K11607]
A4R40_22175: lipopolysaccharide ABC transporter permease LptG [K11720]
A4R40_01465: peptide ABC transporter substrate-binding protein [K12368]
A4R40_01470: peptide transporter [K12369]
A4R40_01475: peptide transporter [K12370]
dppD (A4R40_01480): peptide ABC transporter ATP-binding protein [K12371]
dppF (A4R40_01485): dipeptide ABC transporter ATP-binding protein [K12372]
A4R40_03250: peptidase [K12536]
A4R40_04255: ABC transporter [K13409]
A4R40_11590: ABC transporter permease [K14698; EC 7.-.-.-]
A4R40_11595: ABC transporter permease [K14699; EC 7.-.-.-]
A4R40_11090: oligopeptide ABC transporter substrate-binding protein OppA [K15580]
A4R40_11730: oligopeptide ABC transporter substrate-binding protein OppA [K15580]
A4R40_12410: oligopeptide ABC transporter substrate-binding protein OppA [K15580]
A4R40_12415: oligopeptide ABC transporter substrate-binding protein OppA [K15580]
A4R40_12815: oligopeptide ABC transporter substrate-binding protein OppA [K15580]
oppB (A4R40_12405): oligopeptide transporter permease [K15581]
A4R40_12400: peptide ABC transporter permease [K15582]
oppD (A4R40_12395): oligopeptide transporter ATP-binding component [K15583]
A4R40_08085: cysteine/glutathione ABC transporter ATP-binding protein/permease CydC [K16012]
A4R40_08090: cysteine/glutathione ABC transporter permease/ATP-binding protein CydD [K16013]
A4R40_19135: cobalt ABC transporter permease [K16783]
A4R40_19140: cobalt ABC transporter ATP-binding protein [K16784; EC 7.6.2.-]
A4R40_19195: multidrug ABC transporter permease/ATP-binding protein [K18889]
A4R40_19190: multidrug ABC transporter permease/ATP-binding protein [K18890]
A4R40_12860: ABC transporter substrate-binding protein [K19226]
A4R40_12865: peptide ABC transporter permease [K19227]
A4R40_12870: peptide ABC transporter permease [K19228]
A4R40_12875: peptide ABC transporter ATP-binding protein [K19229]
A4R40_12880: peptide ABC transporter ATP-binding protein [K19230]
A4R40_23755: sulfate transporter subunit [K23163]
fecB (A4R40_22025): iron-dicitrate transporter substrate-binding subunit [K23181]
fecD (A4R40_22035): iron-dicitrate transporter subunit FecD [K23182]
fecC (A4R40_22030): iron-dicitrate transporter permease subunit [K23183]
A4R40_22040: iron ABC transporter [K23184; EC 7.2.2.18]
A4R40_22920: iron ABC transporter permease [K23186]
A4R40_22925: iron ABC transporter permease [K23187]
A4R40_22930: iron-enterobactin transporter ATP-binding protein [K23188; EC 7.2.2.17, 7.2.2.-]
A4R40_22915: iron-siderophore ABC transporter substrate-binding protein [K25286]
